Cardiolipin Biosynthesis CL(i-12:0/i-21:0/i-13:0/a-21:0) (SMP0054101, PW055009)

Organism: Homo sapiens
Category: Disease

Description
Cardiolipin (CL) is an important component of the inner mitochondrial membrane where it constitutes about 20% of the total lipid composition. It is essential for the optimal function of numerous enzymes that are involved in mitochondrial energy metabolism. (Wikipedia) Cardiolipin biosynthesis occurs mainly in the mitochondria, but there also exists an alternative synthesis route for CDP-diacylglycerol that takes place in the endoplasmic reticulum. This second route may supplement this pathway. All membrane-localized enzymes are coloured dark green in the image. First, dihydroxyacetone phosphate (or glycerone phosphate) from glycolysis is used by the cytosolic enzyme glycerol-3-phosphate dehydrogenase [NAD(+)] to synthesize sn-glycerol 3-phosphate. Second, the mitochondrial outer membrane enzyme glycerol-3-phosphate acyltransferase esterifies an acyl-group to the sn-1 position of sn-glycerol 3-phosphate to form 1-acyl-sn-glycerol 3-phosphate (lysophosphatidic acid or LPA). Third, the enzyme 1-acyl-sn-glycerol-3-phosphate acyltransferase converts LPA into phosphatidic acid (PA or 1,2-diacyl-sn-glycerol 3-phosphate) by esterifying an acyl-group to the sn-2 position of the glycerol backbone. PA is then transferred to the inner mitochondrial membrane to continue cardiolipin synthesis. Fourth, magnesium-dependent phosphatidate cytidylyltransferase catalyzes the conversion of PA into CDP-diacylglycerol. Fifth, CDP-diacylglycerol--glycerol-3-phosphate 3-phosphatidyltransferase synthesizes phosphatidylglycerophosphate (PGP). Sixth, phosphatidylglycerophosphatase and protein-tyrosine phosphatase dephosphorylates PGP to form phosphatidylglycerol (PG). Last, cardiolipin synthase catalyzes the synthesis of cardiolipin by transferring a phosphatidyl group from a second CDP-diacylglycerol to PG. It requires a divalent metal cation cofactor. Newly synthesized cardiolipins undergo remodeling, a process carried out by the enzyme tafazzin. A mutated tafazzin gene disrupts this post-synthetic remodeling and causes Barth syndrome (BTHS), an X-linked human disease (PMID: 16973164). BTHS patients seem to lack acyl specificity and consequently, many potential cardiolipin species can exist (PMID: 16226238).

Reactions
1. NADH + Dihydroxyacetone phosphate + Hydrogen Ion => NAD + Glycerol 3-phosphate; enzyme: Glycerol-3-phosphate dehydrogenase [NAD(+)], cytoplasmic (GPD1)
2. Isododecanoyl-CoA + Glycerol 3-phosphate => Coenzyme A + LPA(i-12:0/0:0); enzyme: Glycerol-3-phosphate acyltransferase 1, mitochondrial (GPAM)
3. LPA(i-12:0/0:0) + Isoheneicosanoyl-CoA => Coenzyme A + PA(i-12:0/i-21:0); enzyme: 1-acyl-sn-glycerol-3-phosphate acyltransferase epsilon (AGPAT5)
4. Cytidine triphosphate + PA(i-12:0/i-21:0) => CDP-DG(i-12:0/i-21:0) + Pyrophosphate; enzyme: Phosphatidate cytidylyltransferase 2 (CDS2); EC 2.7.7.41
5. CDP-DG(i-12:0/i-21:0) + Glycerol 3-phosphate => Cytidine monophosphate + PGP(i-12:0/i-21:0); enzyme: CDP-diacylglycerol--glycerol-3-phosphate 3-phosphatidyltransferase, mitochondrial (PGS1); EC 2.7.8.5
6. Water + PGP(i-12:0/i-21:0) => Phosphate + PG(i-12:0/i-21:0); enzyme: Phosphatidylglycerophosphatase and protein-tyrosine phosphatase 1 (PTPMT1)
7. CDP-DG(i-13:0/a-21:0) + PG(i-12:0/i-21:0) => Cytidine monophosphate + CL(i-12:0/i-21:0/i-13:0/a-21:0); enzyme: Cardiolipin synthase (CRLS1)

Linked pathways
Glycolysis via Dihydroxyacetone phosphate

Proteins
Phosphatidate cytidylyltransferase 2 (CDS2, O95674); Cardiolipin synthase (CRLS1, Q9UJA2); CDP-diacylglycerol--glycerol-3-phosphate 3-phosphatidyltransferase, mitochondrial (PGS1, Q32NB8); Glycerol-3-phosphate acyltransferase 1, mitochondrial (GPAM, Q9HCL2); Glycerol-3-phosphate dehydrogenase [NAD(+)], cytoplasmic (GPD1, P21695); Phosphatidylglycerophosphatase and protein-tyrosine phosphatase 1 (PTPMT1, Q8WUK0); 1-acyl-sn-glycerol-3-phosphate acyltransferase epsilon (AGPAT5, Q9NUQ2)

Metabolites
CDP-DG(i-12:0/i-21:0); CDP-DG(i-13:0/a-21:0); CL(i-12:0/i-21:0/i-13:0/a-21:0); Coenzyme A; Cytidine monophosphate; Cytidine triphosphate; Dihydroxyacetone phosphate; Glycerol 3-phosphate; Hydrogen Ion; Isododecanoyl-CoA; Isoheneicosanoyl-CoA; LPA(i-12:0/0:0); NAD; NADH; PA(i-12:0/i-21:0); PG(i-12:0/i-21:0); PGP(i-12:0/i-21:0); Phosphate; Pyrophosphate; Water

References
PMID 16678169, PMID 21173190, PMID 22409430, PMID 18238778, PMID 16460752, PMID 24549054, PMID 7772607, PMID 14702039, PMID 17974005